One subsystem of AGORA2 Bacillus cereus VD166, a genome-scale metabolic model of Bacillus cereus VD166, version 2.01: 3 reactions and 11 genes.

reaction | equation | compartment | EC | gene rule | PMID
Propanoyl Coenzyme A C-Acyltransferase cytosolic | 3a,7a-Dihydroxy-5b-24-oxocholestanoyl-CoA + CoA => chenodeoxycholoyl coenzyme a + Propanoyl-CoA | cytosol | - | WP_001084195.1 | -
Palmitoyl Coenzyme A Hydrolase | choloyl-CoA(4-) + H2O => Cholate + CoA + H+ | cytosol | - | IK9_RS13165 or WP_000139777.1 | -
Alcohol Dehydrogenase Bile Acid Biosynthesis | NAD+ + 5beta-cholestane-3alpha,7alpha,26-triol <=> H+ + NADH + 3alpha,7alpha-dihydroxy-5beta-cholestan-26-al | cytosol | - | IK9_RS02625 or WP_001214234.1 or WP_000644512.1 or IK9_RS11720 or IK9_RS13535 or WP_000645267.1 or WP_001158674.1 or WP_000438850.1 | -

Subsystem: Bile acid synthesis